Pathway: Microbial metabolism in diverse environments - Shewanella baltica OS117 (part 2 of 2)
KEGG pathway sbs01120
Organism: Shewanella baltica OS117 (Prokaryotes > Bacteria > other Gammaproteobacteria > Shewanella)
Genes are placed on KEGG's reference pathway by orthology. The organism may not use every step.
Only part of this genome's gene assignments is listed here.

Further reactions:
  4-Aminobutanoate <=> Succinate semialdehyde. 4-Aminobutanoate + 2-Oxoglutarate <=> Succinate semialdehyde + L-Glutamate (R01648, EC 2.6.1.19). Catalysed by 4-aminobutyrate aminotransferase / (S)-3-amino-2-methylpropionate transaminase / 5-aminovalerate transaminase: Sbal117_1216.
  L-Glutamate <=> L-Glutamyl-tRNA(Glu). tRNA(Glu) + L-Glutamate + ATP <=> L-Glutamyl-tRNA(Glu) + Diphosphate + AMP (R05578, EC 6.1.1.17). Catalysed by glutamyl-tRNA synthetase: Sbal117_2942.
  L-Glutamyl-tRNA(Glu) <=> (S)-4-Amino-5-oxopentanoate. L-Glutamyl-tRNA(Glu) + NADPH + H+ <=> (S)-4-Amino-5-oxopentanoate + tRNA(Glu) + NADP+ (R04109, EC 1.2.1.70). Catalysed by glutamyl-tRNA reductase: Sbal117_0835.
  (S)-4-Amino-5-oxopentanoate <=> 5-Aminolevulinate. 5-Aminolevulinate <=> (S)-4-Amino-5-oxopentanoate (R02272, EC 5.4.3.8). Catalysed by glutamate-1-semialdehyde 2,1-aminomutase: Sbal117_1260.
  5-Aminolevulinate <=> Porphobilinogen. 2 5-Aminolevulinate <=> Porphobilinogen + 2 H2O (R00036, EC 4.2.1.24). Catalysed by porphobilinogen synthase: Sbal117_1976, Sbal117_4063.
  Porphobilinogen <=> Hydroxymethylbilane. 4 Porphobilinogen + H2O <=> Hydroxymethylbilane + 4 Ammonia (R00084, EC 2.5.1.61). Catalysed by hydroxymethylbilane synthase: Sbal117_4158.
  Hydroxymethylbilane <=> Uroporphyrinogen III. Hydroxymethylbilane <=> Uroporphyrinogen III + H2O (R03165, EC 4.2.1.75). Catalysed by uroporphyrinogen-III synthase: Sbal117_4159.
  Uroporphyrinogen III <=> Precorrin 2. 2 S-Adenosyl-L-methionine + Uroporphyrinogen III <=> 2 S-Adenosyl-L-homocysteine + Precorrin 2 (R03194, EC 2.1.1.107). Catalysed by uroporphyrin-III C-methyltransferase: Sbal117_3549; uroporphyrin-III C-methyltransferase: Sbal117_4160.
  Isocitrate <=> Glyoxylate. Isocitrate <=> Succinate + Glyoxylate (R00479, EC 4.1.3.1). Catalysed by isocitrate/methylisocitrate lyase: Sbal117_1421.
  Isocitrate <=> 2-Oxoglutarate. Isocitrate + NAD+ <=> 2-Oxoglutarate + CO2 + NADH + H+ (R00709, EC 1.1.1.41). Catalysed by isocitrate dehydrogenase (NAD+): Sbal117_1475.
  3-Phospho-D-glycerate <=> 3-Phosphonooxypyruvate. 3-Phospho-D-glycerate + NAD+ <=> 3-Phosphonooxypyruvate + NADH + H+ (R01513, EC 1.1.1.95). Catalysed by D-3-phosphoglycerate dehydrogenase / 2-oxoglutarate reductase: Sbal117_3644.
  D-Fructose 6-phosphate <=> D-Erythrose 4-phosphate. D-Fructose 6-phosphate + Orthophosphate <=> Acetyl phosphate + D-Erythrose 4-phosphate + H2O (R00761, EC 4.1.2.22). Catalysed by xylulose-5-phosphate/fructose-6-phosphate phosphoketolase: Sbal117_1150.
  D-Ribose 5-phosphate <=> 5-Phospho-alpha-D-ribose 1-diphosphate. ATP + D-Ribose 5-phosphate <=> AMP + 5-Phospho-alpha-D-ribose 1-diphosphate (R01049, EC 2.7.6.1). Catalysed by ribose-phosphate pyrophosphokinase: Sbal117_0832.
  Glutaconyl-1-CoA <=> Crotonoyl-CoA. Glutaconyl-1-CoA <=> Crotonoyl-CoA + CO2 (R03028, EC 1.3.8.6, 7.2.4.5). Catalysed by carboxybiotin decarboxylase: Sbal117_1129.
  L-Serine <=> O-Acetyl-L-serine. L-Serine + Acetyl-CoA <=> O-Acetyl-L-serine + CoA (R00586, EC 2.3.1.30). Catalysed by serine O-acetyltransferase: Sbal117_2533.
  Hydrogen sulfide + O-Acetyl-L-serine <=> Acetate + L-Cysteine. O-Acetyl-L-serine + Hydrogen sulfide <=> L-Cysteine + Acetate (R00897, EC 2.5.1.47). Catalysed by cysteine synthase: Sbal117_2376, Sbal117_2793.
  L-Serine <=> 5,10-Methylenetetrahydromethanopterin. L-Serine + 5,6,7,8-Tetrahydromethanopterin <=> 5,10-Methylenetetrahydromethanopterin + Glycine + H2O (R09099, EC 2.1.2.1). Catalysed by glycine hydroxymethyltransferase: Sbal117_3300.
  2-Phospho-D-glycerate <=> 3-Phospho-D-glycerate (R01518, EC 5.4.2.12). Catalysed by 2,3-bisphosphoglycerate-independent phosphoglycerate mutase: Sbal117_4496.
  alpha-D-Glucose 6-phosphate <=> beta-D-Fructose 6-phosphate (R02740, EC 5.3.1.9). Catalysed by glucose-6-phosphate isomerase: Sbal117_1147.
  Homogentisate <=> 4-Maleylacetoacetate. Homogentisate + Oxygen <=> 4-Maleylacetoacetate (R02519, EC 1.13.11.5). Catalysed by homogentisate 1,2-dioxygenase: Sbal117_2751.
  4-Maleylacetoacetate <=> 4-Fumarylacetoacetate (R03181, EC 5.2.1.2). Catalysed by maleylacetoacetate isomerase: Sbal117_1597.
  4-Hydroxybenzoate <=> Phenol. 4-Hydroxybenzoate <=> Phenol + CO2 (R01238, EC 4.1.1.61). Catalysed by flavin prenyltransferase: Sbal117_0861.
  Formate <=> CO2. Formate + NAD+ <=> H+ + CO2 + NADH (R00519, EC 1.17.1.9). Catalysed by formate dehydrogenase major subunit: Sbal117_0967, Sbal117_4292, Sbal117_4296; formate dehydrogenase iron-sulfur subunit: Sbal117_4293, Sbal117_4297; formate dehydrogenase subunit gamma: Sbal117_4294, Sbal117_4298.
  S-(Hydroxymethyl)glutathione <=> S-Formylglutathione. S-(Hydroxymethyl)glutathione + NAD+ <=> S-Formylglutathione + NADH + H+ (R06983, EC 1.1.1.284). Catalysed by S-(hydroxymethyl)glutathione dehydrogenase / alcohol dehydrogenase: Sbal117_2554.
  S-Formylglutathione <=> Formate. S-Formylglutathione + H2O <=> Formate + Glutathione (R00527, EC 3.1.2.12). Catalysed by S-formylglutathione hydrolase: Sbal117_2553.
  Coenzyme F420 <=> Coenzyme F420-3. ATP + Coenzyme F420 + L-Glutamate <=> ADP + Coenzyme F420-3 + Orthophosphate (R09401, EC 6.3.2.32). Catalysed by gamma-F420-2:alpha-L-glutamate ligase: Sbal117_1966.
  D-Gluconic acid <=> 6-Phospho-D-gluconate. ATP + D-Gluconic acid <=> ADP + 6-Phospho-D-gluconate (R01737, EC 2.7.1.12). Catalysed by gluconokinase: Sbal117_4244.
  L-Aspartate 4-semialdehyde <=> (2S,4S)-4-Hydroxy-2,3,4,5-tetrahydrodipicolinate. L-Aspartate 4-semialdehyde + Pyruvate <=> (2S,4S)-4-Hydroxy-2,3,4,5-tetrahydrodipicolinate + H2O (R10147, EC 4.3.3.7). Catalysed by 4-hydroxy-tetrahydrodipicolinate synthase: Sbal117_2689.
  3-Hydroxypimeloyl-CoA <=> 3-Oxopimeloyl-CoA. 3-Hydroxypimeloyl-CoA + NAD+ <=> 3-Oxopimeloyl-CoA + NADH + H+ (R05305, EC 1.1.1.35). Catalysed by 3-hydroxyacyl-CoA dehydrogenase / enoyl-CoA hydratase / 3-hydroxybutyryl-CoA epimerase: Sbal117_2899; 3-hydroxyacyl-CoA dehydrogenase / enoyl-CoA hydratase / 3-hydroxybutyryl-CoA epimerase / enoyl-CoA isomerase: Sbal117_0021.
  3-Oxopimeloyl-CoA <=> Glutaryl-CoA. 3-Oxopimeloyl-CoA + CoA <=> Glutaryl-CoA + Acetyl-CoA (R05586, EC 2.3.1.16). Catalysed by acetyl-CoA acyltransferase: Sbal117_0020, Sbal117_2900.
  Ammonia <=> L-Glutamine. ATP + L-Glutamate + Ammonia <=> ADP + Orthophosphate + L-Glutamine (R00253, EC 6.3.1.2). Catalysed by glutamine synthetase: Sbal117_0409, Sbal117_1209, Sbal117_2356.
  Acrylic acid <=> Acrylamide. Acrylic acid + Ammonia <=> Acrylamide + H2O (R05551, EC 3.5.1.4). Catalysed by amidase: Sbal117_3272.
  3'-Phosphoadenylyl sulfate <=> Adenylyl sulfate. 3'-Phosphoadenylyl sulfate + H2O <=> Adenylyl sulfate + Orthophosphate (R00508, EC 3.1.3.7). Catalysed by 3'(2'), 5'-bisphosphate nucleotidase: Sbal117_1583, Sbal117_4355.
  O-Succinyl-L-homoserine + Hydrogen sulfide <=> L-Homocysteine + Succinate (R01288, EC 2.5.1.48). Catalysed by cystathionine gamma-synthase: Sbal117_3933.
  Thiosulfate <=> Sulfite. Thiosulfate + Cyanide ion <=> Sulfite + Thiocyanate (R01931, EC 2.8.1.1). Catalysed by thiosulfate sulfurtransferase: Sbal117_0056; thiosulfate sulfurtransferase: Sbal117_0425, Sbal117_2916.
  Thiosulfate <=> Tetrathionate. Tetrathionate + 2 e- <=> 2 Thiosulfate (R10150). Catalysed by tetrathionate reductase subunit A: Sbal117_0691; tetrathionate reductase subunit B: Sbal117_0693; tetrathionate reductase subunit C: Sbal117_0692.
  D-Glucose 1-phosphate <=> UDP-glucose. UTP + D-Glucose 1-phosphate <=> Diphosphate + UDP-glucose (R00289, EC 2.7.7.9). Catalysed by UTP--glucose-1-phosphate uridylyltransferase: Sbal117_1592.
  UDP-glucose <=> UDP-glucuronate. UDP-glucose + H2O + 2 NAD+ <=> UDP-glucuronate + 2 NADH + 2 H+ (R00286, EC 1.1.1.22). Catalysed by UDPglucose 6-dehydrogenase: Sbal117_0071.
  O-Phospho-L-serine <=> L-Serine. O-Phospho-L-serine + H2O <=> L-Serine + Orthophosphate (R00582, EC 3.1.3.3). Catalysed by phosphoserine phosphatase: Sbal117_3358.
  (R)-Lactate <=> Pyruvate. (R)-Lactate + NAD+ <=> Pyruvate + NADH + H+ (R00704, EC 1.1.1.28). Catalysed by D-lactate dehydrogenase: Sbal117_0954.
  Ethanol <=> Acetaldehyde. Ethanol + NADP+ <=> Acetaldehyde + NADPH + H+ (R00746, EC 1.1.1.2). Catalysed by alcohol dehydrogenase (NADP+): Sbal117_0773.
  Ethanol <=> Acetaldehyde. Ethanol + NAD+ <=> Acetaldehyde + NADH + H+ (R00754, EC 1.1.1.1). Catalysed by S-(hydroxymethyl)glutathione dehydrogenase / alcohol dehydrogenase: Sbal117_2554; acetaldehyde dehydrogenase / alcohol dehydrogenase: Sbal117_2041; alcohol dehydrogenase: Sbal117_1425.
  D-Fructose 1-phosphate <=> Glycerone phosphate. D-Fructose 1-phosphate <=> Glycerone phosphate + D-Glyceraldehyde (R02568, EC 4.1.2.13). Catalysed by fructose-bisphosphate aldolase, class II: Sbal117_0925.
  alpha-D-Glucose <=> beta-D-Glucose (R01602, EC 5.1.3.3). Catalysed by aldose 1-epimerase: Sbal117_3884.
  beta-D-Glucose <=> beta-D-Glucose 6-phosphate. ATP + beta-D-Glucose <=> ADP + beta-D-Glucose 6-phosphate (R01600, EC 2.7.1.2). Catalysed by glucokinase: Sbal117_1514.
  alpha-D-Glucose <=> alpha-D-Glucose 6-phosphate. ATP + alpha-D-Glucose <=> ADP + alpha-D-Glucose 6-phosphate (R01786, EC 2.7.1.2). Catalysed by glucokinase: Sbal117_1514.
  D-Glucose 1-phosphate <=> alpha-D-Glucose 6-phosphate (R00959, EC 5.4.2.2). Catalysed by phosphoglucomutase: Sbal117_2348.
  Butanal <=> Butanoyl-CoA. Butanal + CoA + NAD+ <=> Butanoyl-CoA + NADH + H+ (R01172, EC 1.2.1.10). Catalysed by acetaldehyde dehydrogenase / alcohol dehydrogenase: Sbal117_2041.
  Butanoyl-CoA <=> Crotonoyl-CoA. Butanoyl-CoA + NAD+ <=> Crotonoyl-CoA + NADH + H+ (R01171, EC 1.3.1.44). Catalysed by enoyl-[acyl-carrier protein] reductase / trans-2-enoyl-CoA reductase (NAD+): Sbal117_1723.
  Benzoyl phosphate <=> Benzoate. Benzoyl phosphate + H2O <=> Benzoate + Orthophosphate (R01421, EC 3.6.1.7). Catalysed by acylphosphatase: Sbal117_2542.
  Pyridoxamine <=> Pyridoxal. Pyridoxamine + H2O + Oxygen <=> Pyridoxal + Ammonia + Hydrogen peroxide (R01710, EC 1.4.3.5). Catalysed by pyridoxamine 5'-phosphate oxidase: Sbal117_1887.
  Pyridoxine <=> Pyridoxal. Pyridoxine + Oxygen <=> Pyridoxal + Hydrogen peroxide (R01711, EC 1.4.3.5). Catalysed by pyridoxamine 5'-phosphate oxidase: Sbal117_1887.
  L-Homoserine <=> O-Phospho-L-homoserine. ATP + L-Homoserine <=> ADP + O-Phospho-L-homoserine (R01771, EC 2.7.1.39). Catalysed by homoserine kinase: Sbal117_1329.
  O-Phospho-L-homoserine <=> L-Threonine. O-Phospho-L-homoserine + H2O <=> L-Threonine + Orthophosphate (R01466, EC 4.2.3.1). Catalysed by threonine synthase: Sbal117_1330.
  L-Threonine <=> Glycine. L-Threonine <=> Glycine + Acetaldehyde (R00751, EC 4.1.2.48). Catalysed by threonine aldolase: Sbal117_3151.
  L-Homoserine <=> L-Aspartate 4-semialdehyde. L-Homoserine + NAD+ <=> L-Aspartate 4-semialdehyde + NADH + H+ (R01773, EC 1.1.1.3). Catalysed by bifunctional aspartokinase / homoserine dehydrogenase 1: Sbal117_1328; bifunctional aspartokinase / homoserine dehydrogenase 2: Sbal117_3932.
  L-Homoserine <=> L-Aspartate 4-semialdehyde. L-Homoserine + NADP+ <=> L-Aspartate 4-semialdehyde + NADPH + H+ (R01775, EC 1.1.1.3). Catalysed by bifunctional aspartokinase / homoserine dehydrogenase 1: Sbal117_1328; bifunctional aspartokinase / homoserine dehydrogenase 2: Sbal117_3932.
  L-Homoserine <=> O-Succinyl-L-homoserine. Succinyl-CoA + L-Homoserine <=> CoA + O-Succinyl-L-homoserine (R01777, EC 2.3.1.46). Catalysed by homoserine O-succinyltransferase/O-acetyltransferase: Sbal117_1603.
  (4R,7R)-4-Isopropenyl-7-methyl-2-oxo-oxepanone <=> (3R)-6-Hydroxy-3-isopropenyl-heptanoate. (4R,7R)-4-Isopropenyl-7-methyl-2-oxo-oxepanone + H2O <=> (3R)-6-Hydroxy-3-isopropenyl-heptanoate (R06390, EC 3.1.1.83). Catalysed by epsilon-lactone hydrolase: Sbal117_0672.
  epsilon-Caprolactone <=> 6-Hydroxyhexanoic acid. epsilon-Caprolactone + H2O <=> 6-Hydroxyhexanoic acid (R03751, EC 3.1.1.83). Catalysed by epsilon-lactone hydrolase: Sbal117_0672.
  N-Succinyl-LL-2,6-diaminoheptanedioate <=> LL-2,6-Diaminoheptanedioate. N-Succinyl-LL-2,6-diaminoheptanedioate + H2O <=> Succinate + LL-2,6-Diaminoheptanedioate (R02734, EC 3.5.1.18). Catalysed by succinyl-diaminopimelate desuccinylase: Sbal117_2499.
  LL-2,6-Diaminoheptanedioate <=> meso-2,6-Diaminoheptanedioate (R02735, EC 5.1.1.7). Catalysed by diaminopimelate epimerase: Sbal117_4153.
  meso-2,6-Diaminoheptanedioate <=> L-Lysine. meso-2,6-Diaminoheptanedioate <=> L-Lysine + CO2 (R00451, EC 4.1.1.20). Catalysed by diaminopimelate decarboxylase: Sbal117_4154.
  2-Carboxy-2,5-dihydro-5-oxofuran-2-acetate <=> 2-Oxo-2,3-dihydrofuran-5-acetate. 2-Carboxy-2,5-dihydro-5-oxofuran-2-acetate <=> 2-Oxo-2,3-dihydrofuran-5-acetate + CO2 (R03470, EC 4.1.1.44). Catalysed by 4-carboxymuconolactone decarboxylase: Sbal117_3858, Sbal117_4435.
  3-Hydroxy-3-(4-methylpent-3-en-1-yl)glutaryl-CoA <=> 7-Methyl-3-oxo-6-octenoyl-CoA. 3-Hydroxy-3-(4-methylpent-3-en-1-yl)glutaryl-CoA <=> 7-Methyl-3-oxo-6-octenoyl-CoA + Acetate (R08090, EC 4.1.3.4). Catalysed by hydroxymethylglutaryl-CoA lyase: Sbal117_2972.
  7-Methyl-3-oxo-6-octenoyl-CoA <=> 5-Methylhex-4-enoyl-CoA + Acetyl-CoA. 7-Methyl-3-oxo-6-octenoyl-CoA + CoA <=> 5-Methylhex-4-enoyl-CoA + Acetyl-CoA (R08091, EC 2.3.1.16). Catalysed by acetyl-CoA acyltransferase: Sbal117_0020, Sbal117_2900.
  (2E)-5-Methylhexa-2,4-dienoyl-CoA <=> 3-Hydroxy-5-methylhex-4-enoyl-CoA. (2E)-5-Methylhexa-2,4-dienoyl-CoA + H2O <=> 3-Hydroxy-5-methylhex-4-enoyl-CoA (R08093, EC 4.2.1.17). Catalysed by 3-hydroxyacyl-CoA dehydrogenase / enoyl-CoA hydratase / 3-hydroxybutyryl-CoA epimerase: Sbal117_2899; 3-hydroxyacyl-CoA dehydrogenase / enoyl-CoA hydratase / 3-hydroxybutyryl-CoA epimerase / enoyl-CoA isomerase: Sbal117_0021.
  3-Hydroxy-5-methylhex-4-enoyl-CoA <=> 5-Methyl-3-oxo-4-hexenoyl-CoA. 3-Hydroxy-5-methylhex-4-enoyl-CoA + NAD+ <=> 5-Methyl-3-oxo-4-hexenoyl-CoA + NADH + H+ (R08094, EC 1.1.1.35). Catalysed by 3-hydroxyacyl-CoA dehydrogenase / enoyl-CoA hydratase / 3-hydroxybutyryl-CoA epimerase: Sbal117_2899; 3-hydroxyacyl-CoA dehydrogenase / enoyl-CoA hydratase / 3-hydroxybutyryl-CoA epimerase / enoyl-CoA isomerase: Sbal117_0021.
  5-Methyl-3-oxo-4-hexenoyl-CoA <=> 3-Methylcrotonyl-CoA. 5-Methyl-3-oxo-4-hexenoyl-CoA + CoA <=> 3-Methylcrotonyl-CoA + Acetyl-CoA (R08095, EC 2.3.1.16). Catalysed by acetyl-CoA acyltransferase: Sbal117_0020, Sbal117_2900.
  O-Phospho-L-serine <=> 3-Phosphonooxypyruvate. O-Phospho-L-serine + 2-Oxoglutarate <=> 3-Phosphonooxypyruvate + L-Glutamate (R04173, EC 2.6.1.52). Catalysed by phosphoserine aminotransferase: Sbal117_2153.
  2,3,4,5-Tetrahydrodipicolinate <=> (2S,4S)-4-Hydroxy-2,3,4,5-tetrahydrodipicolinate. 2,3,4,5-Tetrahydrodipicolinate + NAD+ + H2O <=> (2S,4S)-4-Hydroxy-2,3,4,5-tetrahydrodipicolinate + NADH + H+ (R04198, EC 1.17.1.8). Catalysed by 4-hydroxy-tetrahydrodipicolinate reductase: Sbal117_3445.
  2,3,4,5-Tetrahydrodipicolinate <=> (2S,4S)-4-Hydroxy-2,3,4,5-tetrahydrodipicolinate. 2,3,4,5-Tetrahydrodipicolinate + NADP+ + H2O <=> (2S,4S)-4-Hydroxy-2,3,4,5-tetrahydrodipicolinate + NADPH + H+ (R04199, EC 1.17.1.8). Catalysed by 4-hydroxy-tetrahydrodipicolinate reductase: Sbal117_3445.
  Protoanemonin <=> cis-Acetylacrylate. Protoanemonin + H2O <=> cis-Acetylacrylate (R05510, EC 3.1.1.45). Catalysed by carboxymethylenebutenolidase: Sbal117_0953, Sbal117_3517.
  2,3,4,5-Tetrahydrodipicolinate <=> N-Succinyl-2-L-amino-6-oxoheptanedioate. Succinyl-CoA + 2,3,4,5-Tetrahydrodipicolinate + H2O <=> CoA + N-Succinyl-2-L-amino-6-oxoheptanedioate (R04365, EC 2.3.1.117). Catalysed by 2,3,4,5-tetrahydropyridine-2,6-dicarboxylate N-succinyltransferase: Sbal117_1556.
  N-Succinyl-LL-2,6-diaminoheptanedioate <=> N-Succinyl-2-L-amino-6-oxoheptanedioate. N-Succinyl-LL-2,6-diaminoheptanedioate + 2-Oxoglutarate <=> N-Succinyl-2-L-amino-6-oxoheptanedioate + L-Glutamate (R04475, EC 2.6.1.17). Catalysed by acetylornithine/N-succinyldiaminopimelate aminotransferase: Sbal117_0673.
  cis-4-Carboxymethylenebut-2-en-4-olide <=> 2-Maleylacetate. cis-4-Carboxymethylenebut-2-en-4-olide + H2O <=> 2-Maleylacetate (R03893, EC 3.1.1.45). Catalysed by carboxymethylenebutenolidase: Sbal117_0953, Sbal117_3517.
  trans-3-Chloro-2-propene-1-ol <=> trans-3-Chloroallyl aldehyde. trans-3-Chloro-2-propene-1-ol + NAD+ <=> trans-3-Chloroallyl aldehyde + NADH + H+ (R05233, EC 1.1.1.1). Catalysed by S-(hydroxymethyl)glutathione dehydrogenase / alcohol dehydrogenase: Sbal117_2554; acetaldehyde dehydrogenase / alcohol dehydrogenase: Sbal117_2041; alcohol dehydrogenase: Sbal117_1425.
  cis-3-Chloro-2-propene-1-ol <=> cis-3-Chloroallyl aldehyde. cis-3-Chloro-2-propene-1-ol + NAD+ <=> cis-3-Chloroallyl aldehyde + NADH + H+ (R05234, EC 1.1.1.1). Catalysed by S-(hydroxymethyl)glutathione dehydrogenase / alcohol dehydrogenase: Sbal117_2554; acetaldehyde dehydrogenase / alcohol dehydrogenase: Sbal117_2041; alcohol dehydrogenase: Sbal117_1425.
  Benzoylacetyl-CoA <=> Benzoyl-CoA. Benzoylacetyl-CoA + CoA <=> Benzoyl-CoA + Acetyl-CoA (R05506, EC 2.3.1.16). Catalysed by acetyl-CoA acyltransferase: Sbal117_0020, Sbal117_2900.
  cis-2-Chloro-4-carboxymethylenebut-2-en-1,4-olide <=> 2-Chloromaleylacetate. cis-2-Chloro-4-carboxymethylenebut-2-en-1,4-olide + H2O <=> 2-Chloromaleylacetate (R05511, EC 3.1.1.45). Catalysed by carboxymethylenebutenolidase: Sbal117_0953, Sbal117_3517.
  trans-4-Carboxymethylenebut-2-en-4-olide <=> 2-Maleylacetate. trans-4-Carboxymethylenebut-2-en-4-olide + H2O <=> 2-Maleylacetate (R06838, EC 3.1.1.45). Catalysed by carboxymethylenebutenolidase: Sbal117_0953, Sbal117_3517.
  (4S,7R)-4-Isopropenyl-7-methyl-2-oxo-oxepanone <=> (3S)-6-Hydroxy-3-isopropenyl-heptanoate. (4S,7R)-4-Isopropenyl-7-methyl-2-oxo-oxepanone + H2O <=> (3S)-6-Hydroxy-3-isopropenyl-heptanoate (R06392, EC 3.1.1.83). Catalysed by epsilon-lactone hydrolase: Sbal117_0672.
  2,5-Dichloro-carboxymethylenebut-2-en-4-olide <=> 2,5-Dichloro-4-oxohex-2-enedioate. 2,5-Dichloro-carboxymethylenebut-2-en-4-olide + H2O <=> 2,5-Dichloro-4-oxohex-2-enedioate (R06835, EC 3.1.1.45). Catalysed by carboxymethylenebutenolidase: Sbal117_0953, Sbal117_3517.
  1-Hydroxymethylnaphthalene <=> 1-Naphthaldehyde. 1-Hydroxymethylnaphthalene + NAD+ <=> 1-Naphthaldehyde + NADH + H+ (R06917, EC 1.1.1.1). Catalysed by S-(hydroxymethyl)glutathione dehydrogenase / alcohol dehydrogenase: Sbal117_2554; acetaldehyde dehydrogenase / alcohol dehydrogenase: Sbal117_2041; alcohol dehydrogenase: Sbal117_1425.
  (2-Naphthyl)methanol <=> 2-Naphthaldehyde. (2-Naphthyl)methanol + NAD+ <=> 2-Naphthaldehyde + NADH + H+ (R06927, EC 1.1.1.1). Catalysed by S-(hydroxymethyl)glutathione dehydrogenase / alcohol dehydrogenase: Sbal117_2554; acetaldehyde dehydrogenase / alcohol dehydrogenase: Sbal117_2041; alcohol dehydrogenase: Sbal117_1425.
  2-Phenylacetamide <=> Phenylacetic acid. 2-Phenylacetamide + H2O <=> Phenylacetic acid + Ammonia (R02540, EC 3.5.1.4). Catalysed by amidase: Sbal117_3272.
  Benzamide <=> Benzoate. Benzamide + H2O <=> Benzoate + Ammonia (R05590, EC 3.5.1.4). Catalysed by amidase: Sbal117_3272.
  Trinitrotoluene <=> 4-Hydroxylamino-2,6-dinitrotoluene. Trinitrotoluene + 2 NADPH + 2 H+ <=> 4-Hydroxylamino-2,6-dinitrotoluene + 2 NADP+ + H2O (R08014, EC 1.-.-.-). Catalysed by nitroreductase / dihydropteridine reductase: Sbal117_3535.
  Trinitrotoluene <=> 4-Hydroxylamino-2,6-dinitrotoluene. Trinitrotoluene + 2 NADH + 2 H+ <=> 4-Hydroxylamino-2,6-dinitrotoluene + 2 NAD+ + H2O (R08017, EC 1.-.-.-). Catalysed by nitroreductase / dihydropteridine reductase: Sbal117_3535.
  Trinitrotoluene <=> 2-Hydroxylamino-4,6-dinitrotoluene. Trinitrotoluene + 2 NADH + 2 H+ <=> 2-Hydroxylamino-4,6-dinitrotoluene + 2 NAD+ + H2O (R08042, EC 1.-.-.-). Catalysed by nitroreductase / dihydropteridine reductase: Sbal117_3535.
  5-Fluoromuconolactone <=> 2-Maleylacetate. 5-Fluoromuconolactone + H2O <=> 2-Maleylacetate + Hydrofluoric acid (R08120, EC 3.1.1.45). Catalysed by carboxymethylenebutenolidase: Sbal117_0953, Sbal117_3517.
  4-Fluoromuconolactone <=> 2-Maleylacetate. 4-Fluoromuconolactone + H2O <=> 2-Maleylacetate + Hydrofluoric acid (R08121, EC 3.1.1.45). Catalysed by carboxymethylenebutenolidase: Sbal117_0953, Sbal117_3517.
  2,3,5-Trichlorodienelactone <=> 2,3,5-Trichloromaleylacetate. 2,3,5-Trichlorodienelactone + H2O <=> 2,3,5-Trichloromaleylacetate (R09136, EC 3.1.1.45). Catalysed by carboxymethylenebutenolidase: Sbal117_0953, Sbal117_3517.
  3-Chloro-2-methyldienelactone <=> 3-Chloro-2-methylmaleylacetate. 3-Chloro-2-methyldienelactone + H2O <=> 3-Chloro-2-methylmaleylacetate (R09220, EC 3.1.1.45). Catalysed by carboxymethylenebutenolidase: Sbal117_0953, Sbal117_3517.
  2-Chloro-5-methyl-cis-dienelactone <=> 2-Chloro-5-methylmaleylacetate. 2-Chloro-5-methyl-cis-dienelactone + H2O <=> 2-Chloro-5-methylmaleylacetate (R09222, EC 3.1.1.45). Catalysed by carboxymethylenebutenolidase: Sbal117_0953, Sbal117_3517.
  3,24-Dioxocholest-4-en-26-oyl-CoA <=> 3-Oxochol-4-en-24-oyl-CoA. 3,24-Dioxocholest-4-en-26-oyl-CoA + CoA <=> 3-Oxochol-4-en-24-oyl-CoA + Propanoyl-CoA (R13467, EC 2.3.1.16). Catalysed by acetyl-CoA acyltransferase: Sbal117_0020, Sbal117_2900.
  3,22-Dioxochol-4-en-24-oyl-CoA <=> 3-Oxopregnene-20-carboxyl-CoA. 3,22-Dioxochol-4-en-24-oyl-CoA + CoA <=> 3-Oxopregnene-20-carboxyl-CoA + Acetyl-CoA (R13471, EC 2.3.1.16). Catalysed by acetyl-CoA acyltransferase: Sbal117_0020, Sbal117_2900.
  3-[(3aS,4S,5R,7aS)-5-Hydroxy-7a-methyl-1-oxooctahydro-1H-inden-4-yl]-3-oxopropanoyl-CoA <=> (3aS,4S,5R,7aS)-5-Hydroxy-7a-methyl-1-oxooctahydro-1H-indene-4-carboxyl-CoA + Acetyl-CoA. 3-[(3aS,4S,5R,7aS)-5-Hydroxy-7a-methyl-1-oxooctahydro-1H-inden-4-yl]-3-oxopropanoyl-CoA + CoA <=> (3aS,4S,5R,7aS)-5-Hydroxy-7a-methyl-1-oxooctahydro-1H-indene-4-carboxyl-CoA + Acetyl-CoA (R13479, EC 2.3.1.16). Catalysed by acetyl-CoA acyltransferase: Sbal117_0020, Sbal117_2900.
  9-Carboxy-6-methyl-3,7-dioxononanoyl-CoA <=> 7-Carboxy-4-methyl-5-oxoheptanoyl-CoA. 9-Carboxy-6-methyl-3,7-dioxononanoyl-CoA + CoA <=> 7-Carboxy-4-methyl-5-oxoheptanoyl-CoA + Acetyl-CoA (R13483, EC 2.3.1.16). Catalysed by acetyl-CoA acyltransferase: Sbal117_0020, Sbal117_2900.

Other genes on the map:
  Sbal117_3348: trimethylamine-N-oxide reductase c-type cytochrome TorC [K03532]
  Sbal117_3350: chaperone protein TorD [K03533]

Modules complete in this genome:
  Pentose phosphate pathway (Pentose phosphate cycle) (M00004)
  Pentose phosphate pathway, oxidative phase, glucose-6P => ribulose-5P (M00006)
  Pentose phosphate pathway, non-oxidative phase, fructose-6P => ribose-5P (M00007)
  Entner-Doudoroff pathway, glucose-6P => glyceraldehyde-3P + pyruvate (M00008)
  Assimilatory sulfate reduction, sulfate => H2S (M00176)
  Phosphate acetyltransferase-acetate kinase pathway, acetyl-CoA => acetate (M00579)
  CAM (Crassulacean acid metabolism), dark (M00168)
  Methylcitrate cycle (M00982)
